One subsystem of AGORA2 Klebsiella pneumoniae VAKPC270, a genome-scale metabolic model of Klebsiella pneumoniae VAKPC270, version 2.01: 13 reactions and 18 genes.
Reactions are grouped by the subsystem they have in other AGORA2 strains.

1. D-Glutamate hydro-lyase (cyclizing)
   D-Glutamate ⇌ 5-Oxo-D-proline + Water  (cytoplasm)
   Genes: HK42_RS19410

2. glutamate racemase, EC 5.1.1.3
   D-Glutamate ⇌ L-glutamate  (cytoplasm)
   Genes: 1284829.3.2421.peg

3. L-Alanine Transaminase, EC 2.6.1.2
   2-Oxoglutarate + L-alanine ⇌ L-glutamate + Pyruvate  (cytoplasm)
   Genes: 1284829.3.1543.peg

4. ATP:L-glutamate 1-phosphotransferase
   ATP + L-glutamate + proton ⇌ ADP + L-Glutamyl 1-phosphate  (cytoplasm)
   Genes: WP_002916508.1 or HK42_RS25870

5. Glutamine Synthetase, EC 6.3.1.2
   ATP + L-glutamate + Ammonium → ADP + L-glutamine + proton + hydrogenphosphate  (cytoplasm)
   Genes: 1284829.3.2504_18.peg

6. glutaminase, EC 1.4.1.13, 1.4.7.1, 3.5.1.2, 3.5.1.38, 4.3.3.6, 6.3.4.2, 6.3.5.2, 6.3.5.4, 6.3.5.5
   L-glutamine + Water → L-glutamate + Ammonium  (cytoplasm)
   Genes: 1284829.3.3278.peg

7. Glutamate Decarboxylase, EC 4.1.1.15
   L-glutamate + proton → 4-Aminobutanoate + Carbon dioxide  (cytoplasm)
   Genes: WP_002916576.1

8. 4-aminobutyrate transaminase, EC 2.6.1.19
   4-Aminobutanoate + 2-Oxoglutarate → L-glutamate + Succinic semialdehyde  (cytoplasm)
   Genes: HK42_RS17140 or HK42_RS12675

9. glutamate dehydrogenase (NADP), EC 1.4.1.4
   L-glutamate + Water + Nicotinamide adenine dinucleotide phosphate ⇌ 2-Oxoglutarate + proton + Nicotinamide adenine dinucleotide phosphate - reduced + Ammonium  (cytoplasm)
   Genes: 1284829.3.3139_8.peg

10. L-Glutamate:NADP+ oxidoreductase (transaminating), EC 1.4.1.13
   2 L-glutamate + Nicotinamide adenine dinucleotide phosphate ⇌ 2-Oxoglutarate + L-glutamine + proton + Nicotinamide adenine dinucleotide phosphate - reduced  (cytoplasm)
   Genes: HK42_RS13600 and (HK42_RS13595 or HK42_RS01380)

11. glutamate synthase (NADH2), EC 1.4.1.13
   2-Oxoglutarate + L-glutamine + proton + Nicotinamide adenine dinucleotide - reduced → 2 L-glutamate + Nicotinamide adenine dinucleotide  (cytoplasm)
   Genes: 1284829.3.2607_1.peg or 1284829.3.2608_2.peg or 1284829.3.5050_2.peg

12. 1-pyrroline-5-carboxylate dehydrogenase, EC 1.5.1.12
   1-Pyrroline-5-carboxylate + 2 Water + Nicotinamide adenine dinucleotide → L-glutamate + proton + Nicotinamide adenine dinucleotide - reduced  (cytoplasm)
   Genes: HK42_RS00095

13. 1-pyrroline-5-carboxylate dehydrogenase, EC 1.5.1.12
   L-Glutamate 5-semialdehyde + Water + Nicotinamide adenine dinucleotide → L-glutamate + 2 proton + Nicotinamide adenine dinucleotide - reduced  (cytoplasm)
   Genes: HK42_RS00095

Subsystem: Glutamate metabolism